1496.17442.PATRIC.KEGGprot.bhi (csbl/cdifficile_diet_interactions): Monoterpenoid biosynthesis
Organism: an organism or community that the file does not name
4 reactions and 1 gene.
The model file names no subsystems; reactions are grouped by the subsystem or pathway that their identifiers have in BiGG, VMH, KEGG or MetaCyc, so a group may be only a fragment of its pathway.

- Limonene + NADPH + O2 + H+ → (-)-trans-Carveol + H2O + NADP in the cytosol. (-)-Limonene,NADPH:oxygen oxidoreductase (6-hydroxylating) (EC 1.14.13.48), encoded by ag:AAC25032.
- NADP + (-)-trans-Carveol ⇌ Carvol + NADPH + H+ in the cytosol. Carveol Dehydrogenase (EC 1.1.1.243), encoded by ag:AAC25032.
- NADPH + O2 + H+ + Limonene → Perillyl alcohol + H2O + NADP in the cytosol. (-)-Limonene,NADPH:oxygen oxidoreductase (7-hydroxylating) (EC 1.14.13.49), encoded by ag:AAC25032.
- H2O + Geranyldiphosphate ⇌ Fenchyl alcohol + PPi + H+ in the cytosol. Geranyl-Diphosphate Diphosphate-Lyase [Cyclizing, (-)-Endo-Fenchol-Forming] (EC 4.2.3.10), no gene assigned.